One subsystem of m9-EX_T4hcinnm_e:4.04Context_Model (extrevaro/e-merlin), a genome-scale metabolic model of Pseudomonas putida KT2440: 11 reactions and 15 genes.
The model file names no subsystems; reactions are grouped by the subsystem or pathway that their identifiers have in BiGG, VMH, KEGG or MetaCyc, so a group may be only a fragment of its pathway.

- D-Glycerate 2-phosphate <=> H2O + Phosphoenolpyruvate in the cytosol. Enolase (EC 4.2.1.11), encoded by PP_1612.
- ADP C10H12N5O10P2 + H+ + Phosphoenolpyruvate => ATP C10H12N5O13P3 + Pyruvate in the cytosol. Pyruvate kinase (EC 2.7.1.40), encoded by PP_1362 or PP_4301.
- ATP C10H12N5O13P3 + H2O + Pyruvate => AMP C10H12N5O7P + 2 H+ + Phosphoenolpyruvate + Phosphate in the cytosol. Phosphoenolpyruvate synthase (EC 2.7.9.2), encoded by PP_2082.
- D-Fructose 1,6-bisphosphate <=> Dihydroxyacetone phosphate + Glyceraldehyde 3-phosphate in the cytosol. Fructose-bisphosphate aldolase (EC 4.1.2.13), encoded by PP_4960.
- Dihydroxyacetone phosphate <=> Glyceraldehyde 3-phosphate in the cytosol. Triose-phosphate isomerase (EC 5.3.1.1), encoded by PP_4715.
- Glyceraldehyde 3-phosphate + NAD+ + Phosphate <=> 3-Phospho-D-glyceroyl phosphate + H+ + NADH in the cytosol. Glyceraldehyde-3-phosphate dehydrogenase (EC 1.2.1.12, 1.2.1.59), encoded by PP_1009 or PP_2149.
- 3-Phospho-D-glycerate + ATP C10H12N5O13P3 <=> 3-Phospho-D-glyceroyl phosphate + ADP C10H12N5O10P2 in the cytosol. Phosphoglycerate kinase (EC 2.7.2.3), encoded by PP_4963.
- 3-Phospho-D-glyceroyl phosphate + H+ + NADPH <=> Glyceraldehyde 3-phosphate + NADP+ + Phosphate in the cytosol. Glyceraldehyde-3-phosphate dehydrogenase (NAD(P)+) (phosphorylating) (EC 1.2.1.13, 1.2.1.59), encoded by PP_0665 or PP_3443.
- D-Fructose 1,6-bisphosphate + H2O => D-Fructose 6-phosphate + Phosphate in the cytosol. Fructose-bisphosphatase (EC 3.1.3.11), encoded by PP_5040.
- D-Glucose 6-phosphate <=> D-Fructose 6-phosphate in the cytosol. Glucose-6-phosphate isomerase (EC 5.3.1.9), encoded by PP_1808 or PP_4701.
- D-Glycerate 2-phosphate <=> 3-Phospho-D-glycerate in the cytosol. Phosphoglycerate mutase (EC 5.4.2.1, 5.4.2.11, 5.4.2.12), encoded by PP_5056.

Subsystem: Glycolysis / Gluconeogenesis